carve_gram_Btheta (inestm28/BioinformaticsDissertation2022): Glycolysis / Gluconeogenesis
Organism: an organism or community that the file does not name
26 reactions and 40 genes.
The model file names no subsystems; reactions are grouped by the subsystem or pathway that their identifiers have in BiGG, VMH, KEGG or MetaCyc, so a group may be only a fragment of its pathway.

1. Alcohol dehydrogenase (ethanol, NADP), EC 1.1.1.1, 1.1.1.184, 1.1.1.2, 1.1.1.21, 1.1.1.71
   Ethanol + NADP+ <-> Acetaldehyde + H+ + NADPH  (cytosol)
   Genes: WP_008765753.1 or WP_011109299.1

2. Enolase, EC 4.2.1.11
   D-Glycerate 2-phosphate <-> H2O + Phosphoenolpyruvate  (cytosol)
   Genes: WP_008760327.1

3. Pyruvate kinase, EC 2.7.1.40
   ADP + H+ + Phosphoenolpyruvate -> ATP + Pyruvate  (cytosol)
   Genes: WP_008761922.1 or WP_008762962.1

4. L-lactate dehydrogenase, EC 1.1.1.27
   L-Lactate + NAD+ <-> H+ + NADH + Pyruvate  (cytosol)
   Genes: WP_008763609.1

5. Pyruvate dehydrogenase, EC 1.2.1.51, 1.2.4.1, 1.8.1.4, 2.3.1.12
   CoA + NAD+ + Pyruvate -> Acetyl-CoA + CO2 + NADH  (cytosol)
   Genes: WP_008766155.1 or WP_011108698.1 or (WP_008766152.1 and WP_008766153.1 and WP_011108698.1)

6. Pyruvate-ferredoxin oxidoreductase, EC 1.2.7.1, 1.2.7.11
   CoA + 2 Oxidized ferredoxin + Pyruvate -> Acetyl-CoA + CO2 + 2 Reduced ferredoxin + H+  (cytosol)
   Genes: WP_008760622.1 and WP_008767789.1

7. Glucose-1-phosphatase, EC 3.1.3.10
   D-Glucose 1-phosphate + H2O -> D-Glucose + Phosphate  (cytosol)
   Genes: WP_008761607.1 or WP_011108784.1

8. Aldose 1-epimerase (glucose)
   D-Glucose (glc__bD_c) <-> D-Glucose (glc__D_c)  (cytosol)
   Genes: WP_008766110.1 or WP_011108863.1

9. GalMr_2
   Alpha D-glucose <-> D-Glucose  (cytosol)
   Genes: WP_008767778.1

10. Hexokinase (D-glucose:ATP), EC 2.7.1.1, 2.7.1.2
   ATP + D-Glucose -> ADP + D-Glucose 6-phosphate + H+  (cytosol)
   Genes: WP_008763623.1 or WP_008766590.1 or WP_011107265.1 or WP_011108294.1 or WP_011109361.1

11. Glucose-6-phosphate isomerase, EC 5.3.1.9
   D-Glucose 6-phosphate <-> D-Fructose 6-phosphate  (cytosol)
   Genes: WP_008759774.1

12. Glucose 6 phosphate isomerase, EC 5.3.1.9
   Beta D glucose 6 phosphate <-> D-Fructose 6-phosphate  (cytosol)
   Genes: WP_008759774.1

13. Phosphofructokinase, EC 2.7.1.11
   ATP + D-Fructose 6-phosphate -> ADP + D-Fructose 1,6-bisphosphate + H+  (cytosol)
   Genes: WP_004295279.1 or WP_008760603.1 or WP_008761048.1 or WP_008767561.1

14. Fructose-bisphosphate aldolase, EC 4.1.2.13
   D-Fructose 1,6-bisphosphate <-> Dihydroxyacetone phosphate + Glyceraldehyde 3-phosphate  (cytosol)
   Genes: WP_004295283.1 or WP_008763359.1

15. Triose-phosphate isomerase, EC 5.3.1.1
   Dihydroxyacetone phosphate <-> Glyceraldehyde 3-phosphate  (cytosol)
   Genes: WP_008760849.1 or WP_008763375.1

16. Glyceraldehyde-3-phosphate dehydrogenase, EC 1.2.1.12, 1.2.1.59
   Glyceraldehyde 3-phosphate + NAD+ + Phosphate <-> 3-Phospho-D-glyceroyl phosphate + H+ + NADH  (cytosol)
   Genes: WP_008759940.1

17. Phosphoglycerate kinase, EC 2.7.2.3
   3-Phospho-D-glycerate + ATP <-> 3-Phospho-D-glyceroyl phosphate + ADP  (cytosol)
   Genes: WP_008763375.1

18. Fructose-bisphosphatase, EC 3.1.3.11
   D-Fructose 1,6-bisphosphate + H2O -> D-Fructose 6-phosphate + Phosphate  (cytosol)
   Genes: WP_008763412.1 or WP_011108784.1

19. Glucose-6-phosphateisomerase,glycosome
   Alpha-D-glucose 6 phosphate <-> D-Fructose 6-phosphate  (cytosol)
   Genes: WP_008759774.1

20. Glycine-cleavage complex, EC 1.8.1.4
   Dihydrolipolprotein H2S2X + NAD+ -> H+ + Lipoylprotein S2X + NADH  (cytosol)
   Genes: WP_011108698.1 or (WP_008766155.1 and WP_011108698.1)

21. Glucose-1-phosphate adenylyltransferase, EC 2.7.7.27
   ATP + D-Glucose 1-phosphate + H+ -> ADPglucose + Diphosphate  (cytosol)
   Genes: WP_008767813.1

22. Glucokinase/hexokinase (glc-A)
   ATP + Alpha D-glucose -> ADP + Alpha-D-glucose 6 phosphate + H+  (cytosol)
   Genes: WP_008766590.1 or WP_011107265.1

23. Phosphoglucomutase, EC 5.4.2.2, 5.4.2.5
   D-Glucose 1-phosphate <-> Alpha-D-glucose 6 phosphate  (cytosol)
   Genes: WP_008767964.1

24. Phosphoglycerate mutase, EC 5.4.2.1, 5.4.2.11, 5.4.2.12
   D-Glycerate 2-phosphate <-> 3-Phospho-D-glycerate  (cytosol)
   Genes: WP_004295282.1 or WP_008763759.1 or WP_011107928.1 or WP_011108817.1

25. 1,4-alpha-glucan branching enzyme (glycogen -> bglycogen), EC 2.4.1.18
   Glycogen C6H10O5 -> Branching glycogen  (cytosol)
   Genes: WP_011107440.1

26. Glycogen debranching enzyme (bglycogen -> glycogen), EC 2.4.1.18
   Branching glycogen -> Glycogen C6H10O5  (cytosol)